Tryptophan metabolism - Plantibacter sp. RU18
KEGG pathway plaa00380
Organism: Plantibacter sp. RU18
Projected from a reference pathway through KEGG orthologs, so not all of it need apply to this organism.
Only part of this genome's gene assignments is listed here.
Class: Metabolism > Amino acid metabolism

[Reactions]
  2-Oxoadipate => Glutaryl-CoA. 2-Oxoadipate + CoA + NAD+ <=> Glutaryl-CoA + CO2 + NADH + H+ (R01933, EC 1.2.1.-). Catalysed by dihydrolipoyl dehydrogenase: lpdA (ABMA10_12145).
